AGORA2 Acinetobacter baumannii AB 909 01 7: Tetrahydrobiopterin metabolism
Organism: Acinetobacter baumannii AB 909 01 7
3 reactions and 3 genes.

reaction | equation | compartment | EC | gene rule | PMID
6, 7-Dihydropteridine Reductase | 6,7-dihydrobiopterin + H+ + NADH => NAD+ + 5,6,7,8-tetrahydrobiopterin | cytosol | 1.5.1.34 | B765_RS0100825 or B765_RS0111160 | -
GTP Cyclohydrolase I | GTP + H2O => 7,8-dihydroneopterin 3-triphosphate(4-) + Formate + H+ | cytosol | 3.5.4.16 | 1221269.3.3469_1.peg | -
NADPH:6, 7-Dihydropteridine Oxidoreductase Ec:1.5.1.34 | 6,7-dihydrobiopterin + H+ + NADPH => NADP+ + 5,6,7,8-tetrahydrobiopterin | cytosol | - | B765_RS0100825 or B765_RS0111160 | -

Genes: B765_RS0100825, B765_RS0111160, 1221269.3.3469_1.peg